One subsystem of AGORA2 Escherichia coli 2875150, a genome-scale metabolic model of Escherichia coli 2875150, version 2.01: 9 reactions and 8 genes.

1. Ferrochelatase, Cytosol
   Fe2+ + Protoporphyrin => 2 H+ + Protoheme  (cytosol)
   Genes: EC2875150_RS20070

2. Heme O synthase, EC 2.5.1.-
   Farnesyl diphosphate + H2O + Protoheme => Heme O + Diphosphate  (cytosol)
   Genes: EC2875150_RS20315

3. glutamate-1-semialdehyde aminotransferase, EC 5.4.3.8
   L-Glutamate 1-semialdehyde <=> 5-Amino-4-oxopentanoate  (cytosol)
   Genes: EC2875150_RS21560

4. Porphobilinogen Synthase, EC 4.2.1.24
   2 5-Amino-4-oxopentanoate => 2 H2O + H+ + Porphobilinogen  (cytosol)
   Genes: EC2875150_RS20645

5. Hydroxymethylbilane Synthase, EC 2.5.1.61, 4.3.1.8
   H2O + 4 Porphobilinogen => Hydroxymethylbilane + 4 Ammonium  (cytosol)
   Genes: EC2875150_RS03290

6. Uroporphyrinogen-Iii Synthase, EC 4.2.1.75
   Hydroxymethylbilane => H2O + Uroporphyrinogen III  (cytosol)
   Genes: EC2875150_RS03295

7. Uroporphyrinogen Decarboxylase (Uroporphyrinogen Iii), EC 4.1.1.37
   4 H+ + Uroporphyrinogen III => 4 CO2 + Coproporphyrinogen III  (cytosol)
   Genes: EC2875150_RS02340

8. Coproporphyrinogen Oxidase (O2 Required), EC 1.3.3.3
   Coproporphyrinogen III + 2 H+ + O2 => 2 CO2 + 2 H2O + Protoporphyrinogen IX  (cytosol)
   Genes: EC2875150_RS09775

9. uroporphyrinogen decarboxylase (uroporphyrinogen I), EC 4.1.1.37
   UroporphyrinogenI + 4 H+ => 4 CO2 + Coproporphyrinogen I  (cytosol)
   Genes: EC2875150_RS02340

Subsystem: Heme synthesis